Arginine and proline metabolism in Escherichia coli P0299917 1
Subsystem of AGORA2 Escherichia coli P0299917 1, a genome-scale metabolic model of Escherichia coli P0299917 1, version 2.01. It holds 35 reactions and 29 genes.

- 5-Deoxyadenosine + H2O => 5-deoxyribose + Adenine in the cytosol. 5-deoxyadenosine nuclosidase, no gene assigned.
- trans-Aconitate + S-Adenosyl-L-methionine => E-3-carboxy-2-pentenedioate 6-methyl ester + S-Adenosyl-L-homocysteine in the cytosol. Trans-aconitate methyltransferase (EC 2.1.1.144), encoded by ECP02999171_RS10555.
- N(2)-acetyl-L-ornithine + 2-Oxoglutarate <=> 2-acetamido-5-oxopentanoate + L-glutamate in the cytosol. acetylornithine transaminase (EC 2.6.1.11), encoded by 1116047.3.4977_7.peg.
- ATP + L-glutamate => ADP + L-Glutamate 5-phosphate in the cytosol. glutamate 5-kinase (EC 2.7.2.11), encoded by 1116047.3.449.peg.
- L-Glutamate 5-phosphate + H+ + NADPH <=> L-Glutamate 5-semialdehyde + NADP+ + phosphate in the cytosol. Glutamate-5-semialdehyde dehydrogenase, reversible (EC 1.2.1.41), encoded by 1116047.3.450.peg.
- N(2)-acetyl-L-ornithine + L-glutamate <=> N-acetyl-L-glutamate(2-) + Ornithine in the cytosol. ornithine transacetylase (EC 2.3.1.35), encoded by 1116047.3.4976.peg.
- N-acetyl-L-glutamate(2-) + ATP => N-acetyl-L-gamma-glutamyl phosphate(3-) + ADP in the cytosol. acetylglutamate kinase (EC 2.7.2.8), encoded by ECP02999171_RS25005.
- S-Adenosyl-L-methionine + H+ => S-Adenosylmethioninamine + CO2 in the cytosol. Adenosylmethionine Decarboxylase (EC 4.1.1.50), encoded by ECP02999171_RS01405.
- Allophanate + H2O + 3 H+ => 2 CO2 + 2 Ammonium in the cytosol. allophanate hydrolase (EC 3.5.1.54), encoded by ECP02999171_RS04340 and ECP02999171_RS04345.
- 4-Guanidinobutanamide + H2O => 4-Guanidinobutanoate + Ammonium in the cytosol. amidase (EC 3.5.1.4), encoded by ECP02999171_RS02170.
- H2O + 2-Phenylacetamide => Ammonium + phenylacetate in the cytosol. amidase (EC 3.5.1.4), encoded by ECP02999171_RS02170.
- Acetamide + H2O => Acetate + Ammonium in the cytosol. amidase (EC 3.5.1.4), encoded by ECP02999171_RS02170.
- Acrylamide + H2O => acrylate + Ammonium in the cytosol. amidase (EC 3.5.1.4), encoded by ECP02999171_RS02170.
- L-arginine + H+ => agmatinium(2+) + CO2 in the cytosol. arginine decarboxylase (EC 4.1.1.19), encoded by ECP02999171_RS25635 or ECP02999171_RS18610.
- agmatinium(2+) + H2O => Putrescine + Urea in the cytosol. agmatinase (EC 3.5.3.11), encoded by ECP02999171_RS18605.
- 2-Oxoglutarate + Putrescine => 4-Aminobutanal + L-glutamate in the cytosol. Putrescine Transaminase (EC 2.6.1.29), encoded by ECP02999171_RS19370.
- L-arginine + Succinyl-CoA => CoA + H+ + N2-Succinyl-L-arginine in the cytosol. Arginine succinyltransferase (EC 2.3.1.109), encoded by ECP02999171_RS11600.
- 2 H2O + 2 H+ + N2-Succinyl-L-arginine => CO2 + 2 Ammonium + N2-Succinyl-L-ornithine in the cytosol. Succinylarginine dihydrolase (EC 2.6.1.69), encoded by ECP02999171_RS11590.
- 2-Oxoglutarate + N2-Succinyl-L-ornithine => L-glutamate + N2-Succinyl-L-glutamate 5-semialdehyde in the cytosol. Succinylornithine transaminase (EC 2.6.1.81), encoded by ECP02999171_RS11605.
- H2O + NAD+ + N2-Succinyl-L-glutamate 5-semialdehyde => 2 H+ + NADH + N2-Succinyl-L-glutamate in the cytosol. Succinylglutamic semialdehyde dehydrogenase (EC 1.2.1.71), encoded by ECP02999171_RS11595.
- H2O + N2-Succinyl-L-glutamate => L-glutamate + Succinate in the cytosol. Succinylglutamate desuccinylase (EC 3.5.1.96), encoded by ECP02999171_RS11585.
- ATP + CO2 + Ammonium => ADP + Carbamoyl phosphate + 2 H+ in the cytosol. Carbamate kinase, encoded by ECP02999171_RS03655 or ECP02999171_RS02655.
- 2-Oxoglutarate + erythro-4-hydroxy-L-glutamate(1-) => 4-hydroxy-2-oxoglutarate(2-) + L-glutamate in the cytosol. L-Erythro-4-Hydroxyglutamate:2-Oxoglutarate Aminotransferase (EC 2.6.1.1), encoded by ECP02999171_RS06025.
- 4-hydroxy-2-oxoglutarate(2-) <=> glyoxylate + Pyruvate in the cytosol. 2-dehydro-3-deoxy-phosphogluconate aldolase (EC 4.1.2.14), encoded by ECP02999171_RS12135 and ECP02999171_RS12135.
- gamma-glutamyl-gamma-butyraldehyde + H2O + NADP+ <=> gamma-glutamyl-gamma aminobutyric acid + 2 H+ + NADPH in the cytosol. gamma-glutamyl-gamma aminobutyric acid dehydrogenase (EC 1.2.1.-), encoded by ECP02999171_RS08240.
- gamma-glutamyl-gamma-butyraldehyde + H2O + NAD+ <=> gamma-glutamyl-gamma aminobutyric acid + 2 H+ + NADH in the cytosol. Gamma-glutamyl-gamma aminobutyric acid dehydrogenase, NAD (EC 1.2.1.-), encoded by ECP02999171_RS08240.
- 5-Methylthioadenosine + H2O => 5-Methylthio-D-ribose + Adenine in the cytosol. methylthioadenosine nucleosidase (EC 3.2.2.16), encoded by ECP02999171_RS01605 and ECP02999171_RS01605.
- NADP+ + L-proline <=> 1-Pyrroline-5-carboxylate + 2 H+ + NADPH in the cytosol. L-ProlineNADP+ 5-oxidoreductase (EC 1.5.1.2), encoded by ECP02999171_RS02965.
- NAD+ + L-proline => 1-Pyrroline-5-carboxylate + 2 H+ + NADH in the cytosol. L-ProlineNAD+ 5-Oxidoreductase (EC 1.5.1.2, 1.5.99.8), encoded by ECP02999171_RS02965.
- FAD + L-proline => 1-Pyrroline-5-carboxylate + FADH2 + H+ in the cytosol. Proline Dehydrogenase (EC 1.5.-.-, 1.5.99.8), encoded by ECP02999171_RS06480.
- trans-4-hydroxy-L-proline + FAD <=> L-1-Pyrroline-3-hydroxy-5-carboxylate + FADH2 + H+ in the cytosol. Proline dehydrogenase (trans-4-Hydroxy-L-proline) (EC 1.5.99.8), encoded by ECP02999171_RS06480.
- Glutathionylspermidine + H2O => Reduced glutathione + Spermidine in the cytosol. Glutathionylspermidine amidase (EC 3.5.1.78), encoded by ECP02999171_RS18945.
- ATP + Reduced glutathione + Spermidine => ADP + Glutathionylspermidine + H+ + phosphate in the cytosol. Glutathionylspermidine synthetase (EC 6.3.1.8), encoded by ECP02999171_RS18945.
- Acetyl-CoA + Spermidine => N(1)-acetylspermidinium(2+) + CoA + H+ in the cytosol. Spermidine acetyltransferase (EC 2.3.1.57), encoded by ECP02999171_RS10740.
- Acetyl-CoA + Spermidine => CoA + H+ + N(8)-acetylspermidinium(2+) in the cytosol. Spermidine acetyltransferase (N8) (EC 2.3.1.57, 2.6.1.29), encoded by ECP02999171_RS10740.

Genes: ECP02999171_RS25005, ECP02999171_RS10555, 1116047.3.4977_7.peg, ECP02999171_RS01405, ECP02999171_RS18605, ECP02999171_RS04340, ECP02999171_RS04345, ECP02999171_RS02170, ECP02999171_RS25635, ECP02999171_RS18610, ECP02999171_RS11600, ECP02999171_RS03655, ECP02999171_RS02655, ECP02999171_RS12135, ECP02999171_RS06025, 1116047.3.450.peg, ECP02999171_RS08240, 1116047.3.449.peg, ECP02999171_RS18945, ECP02999171_RS01605, 1116047.3.4976.peg, ECP02999171_RS02965, ECP02999171_RS06480, ECP02999171_RS19370, ECP02999171_RS11590, ECP02999171_RS11585, ECP02999171_RS11595, ECP02999171_RS11605, ECP02999171_RS10740